# Cardiolipin Biosynthesis CL(16:0/22:5(4Z,7Z,10Z,13Z,16Z)/18:1(9Z)/18:1(9Z)) (SMP0068813, PW069826)

Organism: Mus musculus
Category: Metabolic

## Description
Cardiolipin (CL) is an important component of the inner mitochondrial membrane where it constitutes about 20% of the total lipid composition. It is essential for the optimal function of numerous enzymes that are involved in mitochondrial energy metabolism (Wikipedia). Cardiolipin biosynthesis occurs mainly in the mitochondria, but there also exists an alternative synthesis route for CDP-diacylglycerol that takes place in the endoplasmic reticulum. This second route may supplement this pathway. All membrane-localized enzymes are coloured dark green in the image. First, dihydroxyacetone phosphate (or glycerone phosphate) from glycolysis is used by the cytosolic enzyme glycerol-3-phosphate dehydrogenase [NAD(+)] to synthesize sn-glycerol 3-phosphate. Second, the mitochondrial outer membrane enzyme glycerol-3-phosphate acyltransferase esterifies an acyl-group to the sn-1 position of sn-glycerol 3-phosphate to form 1-acyl-sn-glycerol 3-phosphate (lysophosphatidic acid or LPA). Third, the enzyme 1-acyl-sn-glycerol-3-phosphate acyltransferase converts LPA into phosphatidic acid (PA or 1,2-diacyl-sn-glycerol 3-phosphate) by esterifying an acyl-group to the sn-2 position of the glycerol backbone. PA is then transferred to the inner mitochondrial membrane to continue cardiolipin synthesis. Fourth, magnesium-dependent phosphatidate cytidylyltransferase catalyzes the conversion of PA into CDP-diacylglycerol. Fifth, CDP-diacylglycerol--glycerol-3-phosphate 3-phosphatidyltransferase synthesizes phosphatidylglycerophosphate (PGP). Sixth, phosphatidylglycerophosphatase and protein-tyrosine phosphatase dephosphorylates PGP to form phosphatidylglycerol (PG). Last, cardiolipin synthase catalyzes the synthesis of cardiolipin by transferring a phosphatidyl group from a second CDP-diacylglycerol to PG. It requires a divalent metal cation cofactor.

## Steps
1. NADH + Dihydroxyacetone phosphate + Hydrogen Ion => NAD + Glycerol 3-phosphate; enzyme: Glycerol-3-phosphate dehydrogenase [NAD(+)], cytoplasmic (Gpd1)
2. Palmityl-CoA + Glycerol 3-phosphate => Coenzyme A + LPA(16:0/0:0); enzyme: Glycerol-3-phosphate acyltransferase 1, mitochondrial (Gpam)
3. Osbondoyl-CoA + LPA(16:0/0:0) => Coenzyme A + PA(16:0/22:5(4Z,7Z,10Z,13Z,16Z)); enzyme: 1-acyl-sn-glycerol-3-phosphate acyltransferase epsilon (Agpat5)
4. Transport: PA(16:0/22:5(4Z,7Z,10Z,13Z,16Z)) [Mitochondrial Outer Membrane] => PA(16:0/22:5(4Z,7Z,10Z,13Z,16Z)) [Mitochondrial Inner Membrane]
5. PA(16:0/22:5(4Z,7Z,10Z,13Z,16Z)) + Cytidine triphosphate => CDP-DG(16:0/22:5(4Z,7Z,10Z,13Z,16Z)) + Pyrophosphate; enzyme: Phosphatidate cytidylyltransferase 2 (Cds2); EC 2.7.7.41
6. CDP-DG(16:0/22:5(4Z,7Z,10Z,13Z,16Z)) + Glycerol 3-phosphate => Cytidine monophosphate + PGP(16:0/22:5(4Z,7Z,10Z,13Z,16Z)); enzyme: CDP-diacylglycerol--glycerol-3-phosphate 3-phosphatidyltransferase, mitochondrial (Pgs1); EC 2.7.8.5
7. Water + PGP(16:0/22:5(4Z,7Z,10Z,13Z,16Z)) => PG(16:0/22:5(4Z,7Z,10Z,13Z,16Z)) + Phosphate; enzyme: Phosphatidylglycerophosphatase and protein-tyrosine phosphatase 1 (Ptpmt1)
8. CDP-DG(18:1(9Z)/18:1(9Z)) + PG(16:0/22:5(4Z,7Z,10Z,13Z,16Z)) => Cytidine monophosphate + CL(16:0/22:5(4Z,7Z,10Z,13Z,16Z)/18:1(9Z)/18:1(9Z)); enzyme: Cardiolipin synthase (CMP-forming) (Crls1)

## Linked pathways
Glycolysis via Dihydroxyacetone phosphate

## Proteins
Glycerol-3-phosphate acyltransferase 1, mitochondrial (Gpam, Q61586); Phosphatidylglycerophosphatase and protein-tyrosine phosphatase 1 (Ptpmt1, Q66GT5); CDP-diacylglycerol--glycerol-3-phosphate 3-phosphatidyltransferase, mitochondrial (Pgs1, Q8BHF7); Phosphatidate cytidylyltransferase 2 (Cds2, Q99L43); 1-acyl-sn-glycerol-3-phosphate acyltransferase epsilon (Agpat5, Q9D1E8); Cardiolipin synthase (CMP-forming) (Crls1, Q80ZM8); Glycerol-3-phosphate dehydrogenase [NAD(+)], cytoplasmic (Gpd1, P13707)

## Metabolites
CDP-DG(16:0/22:5(4Z,7Z,10Z,13Z,16Z)); CDP-DG(18:1(9Z)/18:1(9Z)); CL(16:0/22:5(4Z,7Z,10Z,13Z,16Z)/18:1(9Z)/18:1(9Z)); Coenzyme A; Cytidine monophosphate; Cytidine triphosphate; Dihydroxyacetone phosphate; Glycerol 3-phosphate; Hydrogen Ion; LPA(16:0/0:0); NAD; NADH; Osbondoyl-CoA; PA(16:0/22:5(4Z,7Z,10Z,13Z,16Z)); PG(16:0/22:5(4Z,7Z,10Z,13Z,16Z)); PGP(16:0/22:5(4Z,7Z,10Z,13Z,16Z)); Palmityl-CoA; Phosphate; Pyrophosphate; Water